NparisiiERTm1 (maureencarey/paradigm): Exchange and demand reactions
Organism: an organism or community that the file does not name
151 reactions.

Boundary reactions, extracellular, both ways: L-Asparagine; L-Aspartate; Copper; Dodecanoate (n-C12:0); Iron (Fe3+); Sn-Glycero-3-phosphocholine; Glycerophosphoserine; Gamma-butyrobetaine; Glycerol 3-phosphate; Myo-Inositol; Potassium; Sodium; Putrescine; Tetradecanoate (n-C14:0); Urea CH4N2O; Zinc; H+; Citrate; Cold adapted KDO(2)-lipid (A); L-Carnitine; Sn-Glycero-3-phospho-1-inositol; Reduced glutathione; L-Histidine; L-Isoleucine; IMP; L-Lysine; Magnesium; Manganese; Molybdate; Octadecenoate (n-C18:1); Ornithine; Phosphate; Sulfate; Trehalose; KDO(2)-lipid IV(A); H2O; Ergosterol; Hexadecanoate (n-C16:0); Hexadecenoate (n-C16:1); Octadecanoate (n-C18:0); L-Glutamate; O2; Sulfite; Zymosterol; D-Glucose; Ammonium; Sucrose; Spermidine; Choline sulfate; Thiosulfate; Calcium; L-Arginine; Fe2+; IDP; Cys Gly; L-Glutamine; Glycine betaine; L-Leucine; L-Valine; Nickel; Two linked disacharide pentapeptide and tripeptide murein units (uncrosslinked, middle of chain); Phosphatidylethanolamine (18:0/18:2(9Z,12Z)); Phosphatidylethanolamine (18:1(11Z)/18:2(9Z,12Z)); Phosphatidylethanolamine (18:1(11Z)/18:3(5Z,9Z,12Z)); Phosphatidylethanolamine (18:1(9Z)/18:1(9Z)); Phosphatidylethanolamine (18:1(9Z)/18:4(5Z,9Z,12Z,15Z)); Phosphatidylglycerophosphate (1-(11Z)-octadecenoyl,2-hexadecanoyl, 18:1(11Z)/16:0); R Acetoin; Cadmium; Crotonobetaine; ARSENOBETAINE C5H11AsO2; Proline betaine; Decanoate (n-C10:0); Sn-Glycero-3-phosphoethanolamine; Glycerophosphoglycerol; Choline; Hexanoate (n-C6:0); Core oligosaccharide lipid A; KDO(2)-lipid (A); Octanoate (n-C8:0); Tungstate; Fecosterol; Chromate; Two disacharide linked murein units, pentapeptide corsslinked tripeptide (A2pm->A2pm) (middle of chain); 1-Phosphatidyl-D-myo-inositol (1-(9Z)-octadecenoyl,2-hexadecanoyl, 18:1(9Z)/16:0); Phosphatidylethanolamine (18:0/18:1(9Z)); Phosphatidylethanolamine (18:1(9Z)/18:2(9Z,12Z)); Phosphatidylglycerol (1-(11Z)-octadecenoyl,2-hexadecanoyl, 18:1(11Z)/16:0); Phosphatidylglycerol (1-(9Z)-octadecenoyl,2-hexadecanoyl, 18:1(9Z)/16:0); Phosphatidylglycerophosphate (1-(9Z)-octadecenoyl,2-hexadecanoyl, 18:1(9Z)/16:0); Ectoine; Tetradecenoate (n-C14:1); Episterol; Phosphatidylethanolamine (18:0/18:3(5Z,9Z,12Z)); Phosphatidylethanolamine (18:0/18:4(5Z,9Z,12Z,15Z)); Phosphatidylethanolamine (18:1(11Z)/18:1(9Z)); Phosphatidylethanolamine (18:1(11Z)/18:4(5Z,9Z,12Z,15Z)); Phosphatidylethanolamine (18:2(9Z,12Z)/18:3(5Z,9Z,12Z)); Glycerol 2-phosphate; Lanosterol; 2-(beta-D-Glucosyl)-sn-glycerol; 1-Phosphatidyl-D-myo-inositol (1-(11Z)-octadecenoyl,2-hexadecanoyl, 18:1(11Z)/16:0); Phosphatidylethanolamine (18:1(9Z)/18:3(5Z,9Z,12Z)); Phosphatidylethanolamine (dihexadecanoyl, n-C16:0); Phosphatidylethanolamine (dihexadec-9enoyl, n-C16:1); Phosphatidylglycerol (didodecanoyl, n-C12:0); Phosphatidylglycerol (ditetradecanoyl, n-C14:0); Phosphatidylglycerol (dioctadec-11-enoyl, n-C18:1); Heptosyl-glucosyl-heptosyl-heptosyl-kdo2-lipidA; Phosphatidylglycerophosphate (dihexadec-9-enoyl, n-C16:1); Heptosyl-glucosyl-heptosyl-heptosyl-kdo2-lipidA (glucosediamine); Phosphatidylglycerophosphate (dioctadecanoyl, n-C18:0); Phosphatidylserine (ditetradecanoyl, n-C14:0); Phosphatidylserine (dioctadecanoyl, n-C18:0); 1,2-dihexadec-9-enoyl-sn-glycerol 3-phosphate; Phosphatidylethanolamine (ditetradec-7-enoyl, n-C14:1); Phosphatidylglycerol (dihexadec-9-enoyl, n-C16:1); Phosphatidylglycerophosphate (dihexadecanoyl, n-C16:0); Phosphatidylglycerophosphate (dioctadec-11-enoyl, n-C18:1); Two disacharide linked murein units, tripeptide crosslinked tripeptide (A2pm->A2pm) (middle of chain); Two linked disacharide tripeptide murein units (uncrosslinked, middle of chain); Phosphatidylserine (didodecanoyl, n-C12:0); Phosphatidylserine (dihexadecanoyl, n-C16:0); Phosphatidylserine (ditetradec-7-enoyl, n-C14:1); Phosphatidylserine (dihexadec-9-enoyl, n-C16:1); Phosphatidylethanolamine (ditetradecanoyl, n-C14:0); Phosphatidylglycerol (dihexadecanoyl, n-C16:0); Phosphatidylglycerophosphate (didodecanoyl, n-C12:0); Phosphatidylglycerophosphate (ditetradec-7-enoyl, n-C14:1); 1,2-didodecanoyl-sn-glycerol 3-phosphate; 1,2-dioctadecanoyl-sn-glycerol 3-phosphate; 1,2-dioctadec-11-enoyl-sn-glycerol 3-phosphate; Phosphatidylserine (dioctadec-11-enoyl, n-C18:1); Phosphatidylethanolamine (didodecanoyl, n-C12:0); Phosphatidylethanolamine (dioctadecanoyl, n-C18:0); Phosphatidylethanolamine (dioctadec-11-enoyl, n-C18:1); Phosphatidylglycerol (ditetradec-7-enoyl, n-C14:1); Phosphatidylglycerol (dioctadecanoyl, n-C18:0); Phosphatidylglycerophosphate (ditetradecanoyl, n-C14:0); 1,2-ditetradec-7-enoyl-sn-glycerol 3-phosphate; 1,2-ditetradecanoyl-sn-glycerol 3-phosphate; 1,2-dihexadecanoyl-sn-glycerol 3-phosphate; protein; Tryptophanyl-Threonyl-Tyrosine; Tyrosyl-Phenylalanyl-Tyrosine; Threonyl-Tyrosyl-Methionine; Phenylalanyl-Phenylalaninyl-Threonine; Beta-1,3/1,4-glucan (Barley, n=1500, Glc beta1->3,4 Glc); Prolyl-Prolyl-Proline; Menaquinone 7.

Boundary reactions, extracellular, both ways: Methionyl-Tryptophanyl-Phenylalanine.